Cardiolipin Biosynthesis CL(a-13:0/18:2(9Z,11Z)/i-12:0/i-18:0) (SMP0043441, PW044345)

Organism: Homo sapiens
Category: Disease

Summary:
Cardiolipin (CL) is an important component of the inner mitochondrial membrane where it constitutes about 20% of the total lipid composition. It is essential for the optimal function of numerous enzymes that are involved in mitochondrial energy metabolism. (Wikipedia) Cardiolipin biosynthesis occurs mainly in the mitochondria, but there also exists an alternative synthesis route for CDP-diacylglycerol that takes place in the endoplasmic reticulum. This second route may supplement this pathway. All membrane-localized enzymes are coloured dark green in the image. First, dihydroxyacetone phosphate (or glycerone phosphate) from glycolysis is used by the cytosolic enzyme glycerol-3-phosphate dehydrogenase [NAD(+)] to synthesize sn-glycerol 3-phosphate. Second, the mitochondrial outer membrane enzyme glycerol-3-phosphate acyltransferase esterifies an acyl-group to the sn-1 position of sn-glycerol 3-phosphate to form 1-acyl-sn-glycerol 3-phosphate (lysophosphatidic acid or LPA). Third, the enzyme 1-acyl-sn-glycerol-3-phosphate acyltransferase converts LPA into phosphatidic acid (PA or 1,2-diacyl-sn-glycerol 3-phosphate) by esterifying an acyl-group to the sn-2 position of the glycerol backbone. PA is then transferred to the inner mitochondrial membrane to continue cardiolipin synthesis. Fourth, magnesium-dependent phosphatidate cytidylyltransferase catalyzes the conversion of PA into CDP-diacylglycerol. Fifth, CDP-diacylglycerol--glycerol-3-phosphate 3-phosphatidyltransferase synthesizes phosphatidylglycerophosphate (PGP). Sixth, phosphatidylglycerophosphatase and protein-tyrosine phosphatase dephosphorylates PGP to form phosphatidylglycerol (PG). Last, cardiolipin synthase catalyzes the synthesis of cardiolipin by transferring a phosphatidyl group from a second CDP-diacylglycerol to PG. It requires a divalent metal cation cofactor. Newly synthesized cardiolipins undergo remodeling, a process carried out by the enzyme tafazzin. A mutated tafazzin gene disrupts this post-synthetic remodeling and causes Barth syndrome (BTHS), an X-linked human disease (PMID: 16973164). BTHS patients seem to lack acyl specificity and consequently, many potential cardiolipin species can exist (PMID: 16226238).

Reactions:
1. NADH + Dihydroxyacetone phosphate + Hydrogen Ion => NAD + Glycerol 3-phosphate; enzyme: Glycerol-3-phosphate dehydrogenase [NAD(+)], cytoplasmic (GPD1)
2. Anteisotridecanoyl-CoA + Glycerol 3-phosphate => Coenzyme A + LPA(a-13:0/0:0); enzyme: Glycerol-3-phosphate acyltransferase 1, mitochondrial (GPAM)
3. LPA(a-13:0/0:0) + (9Z,11Z)-Octadecadienoyl-CoA => Coenzyme A + PA(a-13:0/18:2(9Z,11Z)); enzyme: 1-acyl-sn-glycerol-3-phosphate acyltransferase epsilon (AGPAT5)
4. Cytidine triphosphate + PA(a-13:0/18:2(9Z,11Z)) => CDP-DG(a-13:0/18:2(9Z,11Z)) + Pyrophosphate; enzyme: Phosphatidate cytidylyltransferase 2 (CDS2); EC 2.7.7.41
5. CDP-DG(a-13:0/18:2(9Z,11Z)) + Glycerol 3-phosphate => Cytidine monophosphate + PGP(a-13:0/18:2(9Z,11Z)); enzyme: CDP-diacylglycerol--glycerol-3-phosphate 3-phosphatidyltransferase, mitochondrial (PGS1); EC 2.7.8.5
6. Water + PGP(a-13:0/18:2(9Z,11Z)) => PG(a-13:0/18:2(9Z,11Z)) + Phosphate; enzyme: Phosphatidylglycerophosphatase and protein-tyrosine phosphatase 1 (PTPMT1)
7. PG(a-13:0/18:2(9Z,11Z)) + CDP-DG(i-12:0/i-18:0) => Cytidine monophosphate + CL(a-13:0/18:2(9Z,11Z)/i-12:0/i-18:0); enzyme: Cardiolipin synthase (CRLS1)

Linked pathways:
Glycolysis via Dihydroxyacetone phosphate

Proteins:
Phosphatidate cytidylyltransferase 2 (CDS2, O95674); Cardiolipin synthase (CRLS1, Q9UJA2); CDP-diacylglycerol--glycerol-3-phosphate 3-phosphatidyltransferase, mitochondrial (PGS1, Q32NB8); Glycerol-3-phosphate acyltransferase 1, mitochondrial (GPAM, Q9HCL2); Glycerol-3-phosphate dehydrogenase [NAD(+)], cytoplasmic (GPD1, P21695); Phosphatidylglycerophosphatase and protein-tyrosine phosphatase 1 (PTPMT1, Q8WUK0); 1-acyl-sn-glycerol-3-phosphate acyltransferase epsilon (AGPAT5, Q9NUQ2)

Metabolites:
(9Z,11Z)-Octadecadienoyl-CoA; Anteisotridecanoyl-CoA; CDP-DG(a-13:0/18:2(9Z,11Z)); CDP-DG(i-12:0/i-18:0); CL(a-13:0/18:2(9Z,11Z)/i-12:0/i-18:0); Coenzyme A; Cytidine monophosphate; Cytidine triphosphate; Dihydroxyacetone phosphate; Glycerol 3-phosphate; Hydrogen Ion; LPA(a-13:0/0:0); NAD; NADH; PA(a-13:0/18:2(9Z,11Z)); PG(a-13:0/18:2(9Z,11Z)); PGP(a-13:0/18:2(9Z,11Z)); Phosphate; Pyrophosphate; Water

References:
PMID 16678169, PMID 21173190, PMID 22409430, PMID 18238778, PMID 16460752, PMID 24549054, PMID 7772607, PMID 14702039, PMID 17974005